One subsystem of 98672.5 (emmamglass/ProbioticsAndWomensHealth), a genome-scale metabolic model of Arthrobacter luteolus: 29 reactions and 89 genes.
The model file names no subsystems; reactions are grouped by the subsystem or pathway that their identifiers have in BiGG, VMH, KEGG or MetaCyc, so a group may be only a fragment of its pathway.
Gene identifiers with a prefix, such as agy:ATC03_10035, appear to be sequence matches in KEGG and can belong to other species.

1. 2-Phospho-D-glycerate 2,3-phosphomutase, EC 5.4.2.1, 5.4.2.11, 5.4.2.12
   3-Phosphoglycerate ⇌ 2-Phospho-D-glycerate  (cytosol)
   Genes: agy:ATC03_10035 or arm:ART_3314 or mph:MLP_17010 or cej:GC089_11995 or aru:ASPU41_06700

2. 14-3-2-protein, EC 4.2.1.11
   2-Phospho-D-glycerate ⇌ H2O + Phosphoenolpyruvate  (cytosol)
   Genes: satk:SA2016_1395

3. ATP:pyruvate 2-O-phosphotransferase, EC 2.7.1.40
   ADP + Phosphoenolpyruvate + H+ ⇌ ATP + Pyruvate  (cytosol)
   Genes: acry:AC20117_17935

4. pyruvate dehydrogenase E1 component alpha subunit, EC 1.2.4.1, 2.2.1.6, 4.1.1.1
   TPP + Pyruvate + H+ → 2-Hydroxyethyl-ThPP + CO2  (cytosol)
   Genes: are:AL755_21270 or acry:AC20117_21390 or req:REQ_09650 or mix:AB663_001752 or apn:Asphe3_13730 or acry:AC20117_05330 or acry:AC20117_20410 or acry:AC20117_19975 or glu:F0M17_05295 or psey:GU243_12940 or rsa:RSal33209_1106 or acry:AC20117_12730 or acry:AC20117_11055 or art:Arth_1381 or ari:UM93_10845 or art:Arth_2565 or acry:AC20117_20415

5. 2-(alpha-Hydroxyethyl)thiamine diphosphate:lipoamide, EC 1.2.4.1
   Lipoamide + 2-Hydroxyethyl-ThPP ⇌ TPP + S-Acetyldihydrolipoamide  (cytosol)
   Genes: are:AL755_21270 or acry:AC20117_21390 or mix:AB663_001752 or apn:Asphe3_13730 or acry:AC20117_05330 or acry:AC20117_19975 or psey:GU243_12940 or rsa:RSal33209_1106 or art:Arth_1381 or ari:UM93_10845 or art:Arth_2565

6. DIHYDLIPACETRANS-RXN, EC 2.3.1.12
   Dihydrolipoamide + Acetyl-CoA ⇌ S-Acetyldihydrolipoamide + CoA  (cytosol)
   Genes: aru:ASPU41_01860 or put:PT7_3152 or acry:AC20117_05320 or art:Arth_2566 or ach:Achl_1401

7. (S)-Lactate:NAD+ oxidoreductase, EC 1.1.1.27
   NAD + L-Lactate ⇌ NADH + Pyruvate + H+  (cytosol)
   Genes: apn:Asphe3_38070

8. Gtp:Oxaloacetate Carboxy-Lyase (Adding Gtp;Phosphoenolpyruvate-Forming), EC 4.1.1.32
   Oxaloacetate + GTP ⇌ CO2 + GDP + Phosphoenolpyruvate  (cytosol)
   Genes: acry:AC20117_10175

9. ALCOHOL-DEHYDROG-RXN, EC 1.1.1.1, 1.1.1.71
   Ethanol + NAD ⇌ Acetaldehyde + NADH + H+  (cytosol)
   Genes: btk:BT9727_0165 or gez:FE251_09260 or rer:RER_26460 or salc:C2138_09045 or gmc:GY4MC1_3092 or arw:MB46_02820 or ret:RHE_CH00460 or lkf:DNL43_05005 or msm:MSMEG_6616 or mant:BHD05_11015 or laj:A0128_04240 or leif:HF024_06350 or sai:Saci_2126 or std:SPPN_10495 or cqf:GBG65_08445 or art:Arth_1320

10. Aldehyde Dehydrogenase, Putative (Aldh), EC 1.2.1.3, 1.2.1.5
   H2O + NAD + Acetaldehyde ⇌ NADH + Acetate + 2 H+  (cytosol)
   Genes: bme:BMEII0141 or kau:B6264_05070 or sld:T261_0279

11. Acetyl-Coa Synthetase, EC 6.2.1.1
   ATP + CoA + Acetate → PPi + AMP + Acetyl-CoA + H+  (cytosol)
   Genes: msv:Mesil_1587 or ach:Achl_3168 or mpi:Mpet_1079 or tos:Theos_1269 or lok:Loa_02491 or mrb:Mrub_1301 or hyb:Q5W_03760 or aru:ASPU41_08315

12. Acetate--Coa Ligase (Adp-Forming), EC 6.2.1.13
   ATP + CoA + Acetate ⇌ ADP + Phosphate + Acetyl-CoA  (cytosol)
   Genes: mez:Mtc_1391

13. Aldehyde Dehydrogenase, Putative / Antiquitin, Putative, EC 1.2.1.3, 1.2.1.4, 1.2.1.5
   H2O + NADP + Acetaldehyde ⇌ NADPH + Acetate + 2 H+  (cytosol)
   Genes: acry:AC20117_16195

14. 3-PGK, EC 2.7.2.3
   ATP + 3-Phosphoglycerate ⇌ ADP + 1,3-Bisphospho-D-glycerate  (cytosol)
   Genes: acry:AC20117_18205

15. 3-phosphoglyceraldehyde dehydrogenase, EC 1.2.1.12, 1.2.1.59
   NAD + Phosphate + Glyceraldehyde3-phosphate ⇌ 1,3-Bisphospho-D-glycerate + NADH + H+  (cytosol)
   Genes: acry:AC20117_19890 or acry:AC20117_04110 or rsa:RSal33209_2271

16. Enzyme N6-(Dihydrolipoyl)Lysine:Nad+ Oxidoreductase; Dihydrolipoyl Dehydrogenase, EC 1.8.1.4
   NAD + Dihydrolipoamide-E ⇌ Enzyme N6-(lipoyl)lysine + NADH + H+  (cytosol)
   Genes: afs:AFR_25210 or aft:BBF96_05545 or thc:TCCBUS3UF1_20460 or lic:LIC_11803 or psni:NIBR502771_17500

17. Phosphoglucomutase, EC 5.4.2.2, 5.4.2.5
   Glucose-1-phosphate ⇌ D-glucose-6-phosphate  (cytosol)
   Genes: sll:SLITO_v1c08020 or are:AL755_00640

18. Glucose-6-Phosphate Isomerase, EC 5.1.3.15, 5.3.1.9
   D-glucose-6-phosphate ⇌ beta-D-Glucose 6-phosphate  (cytosol)
   Genes: psni:NIBR502771_15280 or sniv:SFSGTM_15350

19. Glucokinase, EC 2.7.1.1, 2.7.1.2
   beta-D-Glucose + ATP ⇌ beta-D-Glucose 6-phosphate + ADP + H+  (cytosol)
   Genes: atm:ANT_08960 or art:Arth_1548 or arw:MB46_18765 or art:Arth_0580 or mum:FCL38_14945 or cthm:CFE_0535 or byi:BYI23_A007240 or hmn:HM131_09520 or gma:AciX8_2253 or hea:HL652_01655

20. Glucose-6-Phosphate Isomerase, EC 5.3.1.9
   beta-D-Glucose 6-phosphate ⇌ D-fructose-6-phosphate  (cytosol)
   Genes: psni:NIBR502771_15280 or sniv:SFSGTM_15350

21. Itp:Oxaloacetate Carboxy-Lyase (Adding Itp; Phosphoenolpyruvate-Forming), EC 4.1.1.32
   Oxaloacetate + ITP → CO2 + Phosphoenolpyruvate + IDP  (cytosol)
   Genes: acry:AC20117_10175

22. Aldose 1-epimerase, EC 5.1.3.3
   D-Glucose ⇌ beta-D-Glucose  (cytosol)
   Genes: arz:AUT26_05640

23. Alpha-D-Glucose-1-Phosphate Phosphohydrolase, EC 3.1.3.10
   H2O + Glucose-1-phosphate → Phosphate + ALPHA-D-GLUCOSE  (cytosol)
   Genes: trz:GWP43_09760

24. ATP:alpha-D-glucose 6-phosphotransferase, EC 2.7.1.1, 2.7.1.2
   ALPHA-D-GLUCOSE + ATP ⇌ 6-O-phosphonato-alpha-D-glucopyranose + ADP + H+  (cytosol)
   Genes: atm:ANT_08960 or art:Arth_1548 or arw:MB46_18765 or art:Arth_0580 or mum:FCL38_14945 or cthm:CFE_0535 or byi:BYI23_A007240 or hmn:HM131_09520 or gma:AciX8_2253 or hea:HL652_01655

25. RXN-6182, EC 5.3.1.9
   6-O-phosphonato-alpha-D-glucopyranose ⇌ 6-O-phosphonato-beta-D-fructofuranose  (cytosol)
   Genes: psni:NIBR502771_15280 or sniv:SFSGTM_15350

26. 6-phosphofructokinase, EC 2.7.1.11
   ATP + 6-O-phosphonato-beta-D-fructofuranose ⇌ ADP + H+ + 1,6-di-O-phosphonato-beta-D-fructofuranose  (cytosol)
   Genes: satk:SA2016_3056

27. 1,6-Diphosphofructose aldolase, EC 4.1.2.13
   1,6-di-O-phosphonato-beta-D-fructofuranose ⇌ Glycerone-phosphate + Glyceraldehyde3-phosphate  (cytosol)
   Genes: acry:AC20117_08295

28. Triosephosphate Isomerase, EC 5.3.1.1
   Glyceraldehyde3-phosphate ⇌ Glycerone-phosphate  (cytosol)
   Genes: acry:AC20117_18210

29. D-fructose 1,6-diphosphatase, EC 3.1.3.11
   H2O + 1,6-di-O-phosphonato-beta-D-fructofuranose ⇌ Phosphate + 6-O-phosphonato-beta-D-fructofuranose  (cytosol)
   Genes: psey:GU243_24055

Genes: agy:ATC03_10035, arm:ART_3314, mph:MLP_17010, cej:GC089_11995, aru:ASPU41_06700, btk:BT9727_0165, gez:FE251_09260, rer:RER_26460, salc:C2138_09045, gmc:GY4MC1_3092, arw:MB46_02820, ret:RHE_CH00460, lkf:DNL43_05005, msm:MSMEG_6616, mant:BHD05_11015, laj:A0128_04240, leif:HF024_06350, sai:Saci_2126, std:SPPN_10495, cqf:GBG65_08445, art:Arth_1320, msv:Mesil_1587, ach:Achl_3168, mpi:Mpet_1079, tos:Theos_1269, lok:Loa_02491, mrb:Mrub_1301, hyb:Q5W_03760, aru:ASPU41_08315, atm:ANT_08960, art:Arth_1548, arw:MB46_18765, art:Arth_0580, mum:FCL38_14945, cthm:CFE_0535, byi:BYI23_A007240, hmn:HM131_09520, gma:AciX8_2253, hea:HL652_01655, acry:AC20117_19890, acry:AC20117_04110, rsa:RSal33209_2271, aru:ASPU41_01860, put:PT7_3152, acry:AC20117_05320, art:Arth_2566, ach:Achl_1401, satk:SA2016_1395, are:AL755_21270, acry:AC20117_21390, req:REQ_09650, mix:AB663_001752, apn:Asphe3_13730, acry:AC20117_05330, acry:AC20117_20410, acry:AC20117_19975, glu:F0M17_05295, psey:GU243_12940, rsa:RSal33209_1106, acry:AC20117_12730, acry:AC20117_11055, art:Arth_1381, ari:UM93_10845, art:Arth_2565, acry:AC20117_20415, acry:AC20117_18205, acry:AC20117_08295, afs:AFR_25210, aft:BBF96_05545, thc:TCCBUS3UF1_20460, lic:LIC_11803, psni:NIBR502771_17500, sll:SLITO_v1c08020, are:AL755_00640, psni:NIBR502771_15280, sniv:SFSGTM_15350, apn:Asphe3_38070, acry:AC20117_17935, acry:AC20117_18210, acry:AC20117_10175, bme:BMEII0141, kau:B6264_05070, sld:T261_0279, arz:AUT26_05640, acry:AC20117_16195, trz:GWP43_09760, satk:SA2016_3056, mez:Mtc_1391, psey:GU243_24055

Subsystem: Glycolysis / Gluconeogenesis